Porphyrin and chlorophyll metabolism in Rhodospirillum rubrum (strain ATCC 11170 / NCIB 8255)
Subsystem of Path2Models BMID000000141321, a genome-scale metabolic model of Rhodospirillum rubrum (strain ATCC 11170 / NCIB 8255). It holds 69 reactions and 94 genes.
The model assigns no subsystems; reactions are grouped by the KEGG pathway of their KEGG reaction, so a group may be only a fragment of its pathway. Arrows are two-way because the pipeline did not curate directions.

1. succinyl-CoA:glycine C-succinyltransferase (decarboxylating) (MNXR628_i), EC 2.3.1.37
   H(+) + glycine + succinyl-CoA(5-) ⇌ CoA + CO(2) + 5-aminolevulinate  (intracellular)
   Genes: Rru_A0798 or Rru_A1146 or Rru_A2508

2. 5-aminolevulinate hydro-lyase (adding 5-aminolevulinate and cyclizing; porphobilinogen-forming) (MNXR4380_i), EC 4.2.1.24
   H(+) + 2 H2O + porphobilinogen(1-) ⇌ 2 5-aminolevulinate  (intracellular)
   Genes: Rru_A0141 or Rru_A1837 or MetaCyc_GCN1_144_MONOMER or MetaCyc_GCN1_1869_MONOMER

3. (S)-4-Amino-5-oxopentanoate 4,5-aminomutase (MNXR2422_i), EC 5.4.3.8
   5-aminolevulinate ⇌ (S)-4-amino-5-oxopentanoic acid zwitterion  (intracellular)
   Genes: MetaCyc_GCN1_3526_MONOMER

4. L-glutamate-semialdehyde: NADP+ oxidoreductase(L-glutamyl-tRNA(Glu)-forming) (MNXR48203_i), EC 1.2.1.70
   H(+) + NADPH + L-glutamyl-tRNA(Glu) ⇌ (S)-4-amino-5-oxopentanoic acid zwitterion + NADP(+) + tRNA(Glu)  (intracellular)
   Genes: Rru_A0749 or MetaCyc_GCN1_764_MONOMER

5. R05812 (MNXR55165_i), EC 1.3.1.54
   H(+) + cobalt-precorrin-6A + NADPH ⇌ NADP(+) + cobalt-dihydro-precorrin 6  (intracellular)
   Genes: Rru_A2988

6. precorrin-6Y:NADP+ oxidoreductase (MNXR32809_i), EC 1.3.1.54
   H(+) + H(+) + precorrin-6A + NADPH ⇌ NADP(+) + precorrin-6B  (intracellular)
   Genes: Rru_A2988

7. R09058 (MNXR61022_i)
   3 H(+) + H(+) + Geranylgeranyl diphosphate + 3 NADPH + Bacteriochlorophyllide a ⇌ diphosphate(3-) + bacteriochlorophyll a + 3 NADP(+)  (intracellular)
   Genes: Rru_A0627 or Rru_A0629

8. R09057 (MNXR61021_i)
   3 H(+) + Bacteriochlorophyllide b + Geranylgeranyl diphosphate + 3 NADPH ⇌ diphosphate(3-) + 3 NADP(+) + Bacterio-chlorophyll b  (intracellular)
   Genes: Rru_A0627 or Rru_A0629

9. magnesium-protoporphyrin-IX 13-monomethyl ester,NADPH:oxygen oxidoreductase (hydroxylating) (MNXR51738_i), EC 1.14.13.81
   H2O + NADP(+) + 131-hydroxy-magnesium-protoporphyrin IX 13-monomethyl ester ⇌ H(+) + dioxygen + NADPH + magnesium-protoporphyrin IX 13-monomethyl ester  (intracellular)
   Genes: Rru_A3548 or MetaCyc_GCN1_3611_MONOMER

10. R06268 (MNXR60055_i)
   H2O + an oxidized electron acceptor + magnesium-protoporphyrin IX 13-monomethyl ester ⇌ AH2 + 131-hydroxy-magnesium-protoporphyrin IX 13-monomethyl ester  (intracellular)
   Genes: Rru_A3548

11. R06270 (MNXR60057_i)
   AH2 + divinyl protochlorophyllide a ⇌ an oxidized electron acceptor + 131-oxo-magnesium-protoporphyrin IX 13-monomethyl ester  (intracellular)
   Genes: Rru_A3548

12. R06269 (MNXR60056_i)
   AH2 + 131-oxo-magnesium-protoporphyrin IX 13-monomethyl ester ⇌ an oxidized electron acceptor + 131-hydroxy-magnesium-protoporphyrin IX 13-monomethyl ester  (intracellular)
   Genes: Rru_A3548

13. magnesium-protoporphyrin-IX 13-monomethyl ester,NADPH:oxygen oxidoreductase (hydroxylating) (MNXR37660_i), EC 1.14.13.81
   2 H2O + NADP(+) + 131-oxo-magnesium-protoporphyrin IX 13-monomethyl ester ⇌ H(+) + dioxygen + NADPH + 131-hydroxy-magnesium-protoporphyrin IX 13-monomethyl ester  (intracellular)
   Genes: Rru_A3548 or MetaCyc_GCN1_3611_MONOMER

14. Coproporphyrinogen:oxygen oxidoreductase(decarboxylating) (MNXR1272_i), EC 1.3.3.3
   2 H(+) + dioxygen + coproporphyrinogen III(4-) ⇌ 2 CO(2) + 2 H2O + protoporphyrinogen(2-)  (intracellular)
   Genes: Rru_A2504 or Rru_A3639

15. coproporphyrinogen-III:S-adenosyl-L-methionine oxidoreductase(decarboxylating) (MNXR1273_i), EC 1.3.99.22
   2 CO(2) + 2 5'-deoxyadenosine + protoporphyrinogen(2-) + 2 L-methionine zwitterion ⇌ 2 S-adenosyl-L-methionine + coproporphyrinogen III(4-)  (intracellular)
   Genes: Rru_A2504 or Rru_A3639 or MetaCyc_GCN1_2546_MONOMER or MetaCyc_GCN1_3703_MONOMER

16. S-adenosyl-L-methionine:magnesium-protoporphyrin-IX O-methyltransferase (MNXR51131_i), EC 2.1.1.11
   S-adenosyl-L-homocysteine + magnesium-protoporphyrin IX 13-monomethyl ester ⇌ S-adenosyl-L-methionine + Mg-protoporphyrin  (intracellular)
   Genes: Rru_A0619 or MetaCyc_GCN1_633_MONOMER

17. S-adenosyl-L-methionine:uroporphyrin-III C-methyltransferase (MNXR32574_i), EC 2.1.1.107
   H(+) + 2 S-adenosyl-L-homocysteine + dihydrosirohydrochlorin ⇌ 2 S-adenosyl-L-methionine + uroporphyrinogen III(8-)  (intracellular)
   Genes: Rru_A1933 or Rru_A3362

18. S-adenosyl-L-methionine:cobalt-factor-II C20-methyltransferase (MNXR59918_i), EC 2.1.1.151
   H(+) + S-adenosyl-L-homocysteine + cobalt-factor III ⇌ S-adenosyl-L-methionine + cobalt-sirohydrochlorin  (intracellular)
   Genes: Rru_A2990

19. R05809 (MNXR30917_i), EC 2.1.1.131
   S-adenosyl-L-homocysteine + cobalt-precorrin 4 ⇌ S-adenosyl-L-methionine + cobalt-precorrin 3  (intracellular)
   Genes: Rru_A2989

20. cobalt-precorrin-4 methyltransferase (MNXR30918_i), EC 2.1.1.133
   H(+) + S-adenosyl-L-homocysteine + cobalt-precorrin 5 ⇌ S-adenosyl-L-methionine + cobalt-precorrin 4  (intracellular)
   Genes: Rru_A3384

21. S-adenosyl-L-methionine:precorrin-4 C20-methyltransferase (MNXR32098_i), EC 2.1.1.130
   H(+) + precorrin-3A(7-) + S-adenosyl-L-homocysteine ⇌ S-adenosyl-L-methionine + dihydrosirohydrochlorin  (intracellular)
   Genes: Rru_A2990

22. S-adenosyl-L-methionine:precorrin-3B C17-methyltransferase (MNXR4114_i), EC 2.1.1.131
   2 H(+) + precorrin-4(8-) + S-adenosyl-L-homocysteine ⇌ precorrin-3B(7-) + S-adenosyl-L-methionine  (intracellular)
   Genes: Rru_A2989

23. S-adenosyl-L-methionine:precorrin-4 C11 methyltransferase (MNXR4113_i), EC 2.1.1.133
   H(+) + precorrin-5(8-) + S-adenosyl-L-homocysteine ⇌ precorrin-4(8-) + S-adenosyl-L-methionine  (intracellular)
   Genes: Rru_A3384 or MetaCyc_GCN1_3444_MONOMER

24. R05219 (MNXR4564_i), EC 2.1.1.152
   2 H(+) + precorrin-6A + S-adenosyl-L-homocysteine + acetate ⇌ precorrin-5(8-) + S-adenosyl-L-methionine + H2O  (intracellular)
   Genes: Rru_A2970

25. S-Adenosyl-L-methionine:1-precorrin-6Y C5,15-methyltransferase (C-12-decarboxylating) (MNXR32100_i), EC 2.1.1.132
   2 H(+) + CO(2) + precorrin-8X(7-) + 2 S-adenosyl-L-homocysteine ⇌ 2 S-adenosyl-L-methionine + precorrin-6B  (intracellular)
   Genes: Rru_A2992 or MetaCyc_GCN1_3045_MONOMER

26. S-adenosyl-L-methionine:cobalt-precorrin-5B (C1)-methyltransferase (MNXR60511_i), EC 2.1.1.195
   2 H(+) + S-adenosyl-L-homocysteine + cobalt-precorrin-6A ⇌ S-adenosyl-L-methionine + Cobalt-precorrin 5B  (intracellular)
   Genes: Rru_A2996

27. R09062 (MNXR18569_i)
   S-adenosyl-L-homocysteine + Bacteriochlorophyllide d ⇌ 3-Vinylbacteriochlorophyllide d + S-adenosyl-L-methionine + H2O  (intracellular)
   Genes: Rru_A0624

28. S-Adenosyl-L-methionine:uroporphyrin-III C-methyltransferase (MNXR32398_i), EC 1.3.1.76, 2.1.1.107
   H(+) + NADH(2-) + sirohydrochlorin ⇌ NAD(+) + dihydrosirohydrochlorin  (intracellular)
   Genes: Rru_A1933

29. Uroporphyrinogen-III carboxy-lyase (MNXR5288_i), EC 4.1.1.37
   4 H(+) + uroporphyrinogen III(8-) ⇌ 4 CO(2) + coproporphyrinogen III(4-)  (intracellular)
   Genes: Rru_A3616 or MetaCyc_GCN1_3680_MONOMER

30. Uroporphyrinogen I carboxy-lyase (MNXR5289_i), EC 4.1.1.37
   4 H(+) + uroporphyrinogen I ⇌ 4 CO(2) + coproporphyrinogen I  (intracellular)
   Genes: Rru_A3616 or MetaCyc_GCN1_3680_MONOMER

31. Hydroxymethylbilane hydro-lyase(cyclizing) (MNXR5287_i), EC 4.2.1.75
   H2O + uroporphyrinogen III(8-) ⇌ preuroporphyrinogen(8-)  (intracellular)
   Genes: Rru_A3567

32. porphobilinogen:(4-[2-carboxyethyl]-3-[carboxymethyl]pyrrol-2-yl)methyltransferase (hydrolysing) (MNXR2980_i), EC 2.5.1.61, 4.2.1.24, 4.3.1.8
   H2O + 4 porphobilinogen(1-) ⇌ 4 NH4(+) + preuroporphyrinogen(8-)  (intracellular)
   Genes: Rru_A3568

33. Magnesium-protoporphyrin IX chelatase (MNXR55730_i), EC 6.6.1.1
   H2O + ATP + Mg(2+) + Protoporphyrin ⇌ 3 H(+) + ADP + phosphate + Mg-protoporphyrin  (intracellular)
   Genes: Rru_A0485 or Rru_A0486 or Rru_A0621 or MetaCyc_GCN1_499_MONOMER or MetaCyc_GCN1_500_MONOMER or MetaCyc_GCN1_3653_MONOMER

34. protoporphyrinogen-IX:oxygen oxidoreductase (MNXR56673_i), EC 1.3.3.4
   3 hydrogen peroxide + Protoporphyrin ⇌ protoporphyrinogen(2-) + 3 dioxygen  (intracellular)
   Genes: MetaCyc_GCN1_3682_MONOMER

35. magnesium-protoporphyrin-IX 13-monomethyl ester,NADPH:oxygen oxidoreductase (hydroxylating) (MNXR37661_i), EC 1.14.13.81
   2 H2O + NADP(+) + divinyl protochlorophyllide a ⇌ H(+) + dioxygen + NADPH + 131-oxo-magnesium-protoporphyrin IX 13-monomethyl ester  (intracellular)
   Genes: Rru_A3548 or MetaCyc_GCN1_3611_MONOMER

36. chlorophyllide-a:NADP+ oxidoreductase (MNXR38021_i), EC 1.3.1.33, 1.3.1.75
   H(+) + NADPH + divinyl protochlorophyllide a ⇌ NADP(+) + monovinyl protochlorophyllide a  (intracellular)
   Genes: Rru_A0613

37. R06271 (MNXR60058_i)
   2 H(+) + divinyl protochlorophyllide a ⇌ monovinyl protochlorophyllide a  (intracellular)
   Genes: Rru_A0613

38. ATP-dependent ferredoxin:protochlorophyllide-a 7,8-oxidoreductase (MNXR60060_i), EC 1.3.7.7
   reduced ferredoxin + 2 ATP + chlorophyllide a ⇌ oxidized ferredoxin + 2 ADP + 2 phosphate + monovinyl protochlorophyllide a  (intracellular)
   Genes: Rru_A0620 or Rru_A0622 or Rru_A0623

39. Chlorophyllide-a:NADP+ 7,8-oxidoreductase (MNXR38018_i), EC 1.3.1.33
   H(+) + NADPH + monovinyl protochlorophyllide a ⇌ NADP(+) + chlorophyllide a  (intracellular)
   Genes: Rru_A0620 or Rru_A0622 or Rru_A0623

40. chlorophyllide-a:phytyl-diphosphate phytyltransferase (MNXR56266_i), EC 2.5.1.62, 3.1.1.14
   H(+) + diphosphate(3-) + chlorophyll a ⇌ H(+) + chlorophyllide a + Phytyl diphosphate  (intracellular)
   Genes: Rru_A0627 or MetaCyc_GCN1_641_MONOMER

41. 3-vinylbacteriochlorophyllide-a:ferredoxin oxidoreductase (MNXR61020_i)
   reduced ferredoxin + chlorophyllide a ⇌ 3-Vinylbacteriochlorophyllide a + oxidized ferredoxin  (intracellular)
   Genes: Rru_A2978 or Rru_A2979 or Rru_A2980

42. 3-hydroxyethylbacteriochlorophyllide-a hydro-lyase (3-vinylbacteriochlorophyllide-a-forming) (MNXR18561_i), EC 4.2.1.-
   3-Vinylbacteriochlorophyllide a + H2O ⇌ 3-Hydroxyethylbacteriochlorophyllide a  (intracellular)
   Genes: Rru_A0624

43. 3-hydroxyethylbacteriochlorophyllide-a:ferredoxin oxidoreductase (MNXR18567_i)
   reduced ferredoxin + 3-hydroxyethylchlorophyllide a ⇌ oxidized ferredoxin + 3-Hydroxyethylbacteriochlorophyllide a  (intracellular)
   Genes: Rru_A2978 or Rru_A2979 or Rru_A2980

44. R09055 (MNXR18562_i), EC 1.-.-.-
   3-Hydroxyethylbacteriochlorophyllide a ⇌ Bacteriochlorophyllide a  (intracellular)
   Genes: Rru_A2981

45. 3-hydroxyethylchlorophyllide-a hydro-lyase (chlorophyllide-a-forming) (MNXR37824_i), EC 4.2.1.-
   H2O + chlorophyllide a ⇌ 3-hydroxyethylchlorophyllide a  (intracellular)
   Genes: Rru_A0624

46. chlorophyll chlorophyllidohydrolase (MNXR37702_i), EC 3.1.1.14
   H2O + chlorophyll a ⇌ H(+) + phytol + chlorophyllide a  (intracellular)
   Genes: Rru_A0627

47. chlorophyll chlorophyllidohydrolase (MNXR61028_i), EC 3.1.1.14
   H(+) + phytol + chlorophyllide b ⇌ chlorophyll b + H2O  (intracellular)
   Genes: Rru_A0627

48. chlorophyllide-b:phytyl-diphosphate phytyltransferase (MNXR61027_i), EC 2.5.1.-, 2.5.1.62
   H(+) + chlorophyll b + diphosphate(3-) ⇌ H(+) + Phytyl diphosphate + chlorophyllide b  (intracellular)
   Genes: Rru_A0627

49. L-glutamate:tRNA(Glu) ligase (AMP-forming) (MNXR48752_i), EC 6.1.1.17, 6.1.1.24
   ATP + L-glutamate + tRNA(Glu) ⇌ diphosphate(3-) + AMP + L-glutamyl-tRNA(Glu)  (intracellular)
   Genes: Rru_A0688 or Rru_A1601 or MetaCyc_GCN1_703_MONOMER or MetaCyc_GCN1_1626_MONOMER or MetaCyc_GCN1_3799_MONOMER

50. R05222 (MNXR356_i), EC 2.7.7.62
   H(+) + GTP + adenosylcobinamide phosphate(1-) ⇌ diphosphate(3-) + adenosylcobinamide-GDP  (intracellular)
   Genes: Rru_A0670 or MetaCyc_GCN1_684_MONOMER

51. R05223 (MNXR496_i), EC 2.7.8.26
   H(+) + GMP(3-) + adenosylcobalamin ⇌ adenosylcobinamide-GDP + alpha-ribazole  (intracellular)
   Genes: Rru_A0668 or MetaCyc_GCN1_682_MONOMER

52. R04594 (MNXR4671_i), EC 3.1.3.73
   alpha-ribazole + phosphate ⇌ alpha-ribazole 5'-phosphate(2-) + H2O  (intracellular)
   Genes: Rru_A0669

53. Nicotinate-nucleotide:dimethylbenzimidazole phospho-D-ribosyltransferase (MNXR3837_i), EC 2.4.2.21
   H(+) + alpha-ribazole 5'-phosphate(2-) + nicotinate ⇌ 5,6-dimethylbenzimidazole + nicotinate beta-D-ribonucleotide  (intracellular)
   Genes: Rru_A0667 or MetaCyc_GCN1_681_MONOMER

54. protoheme ferro-lyase (protoporphyrin-forming) (MNXR55401_i), EC 4.99.1.1
   2 H(+) + heme b ⇌ Fe(2+) + Protoporphyrin  (intracellular)
   Genes: Rru_A3617 or MetaCyc_GCN1_3681_MONOMER

55. S-Adenosyl-L-methionine:uroporphyrin-III C-methyltransferase (MNXR55914_i), EC 4.99.1.4
   H(+) + 2 H(+) + siroheme ⇌ Fe(2+) + sirohydrochlorin  (intracellular)
   Genes: Rru_A1933

56. Precorrin 8X 11,12-methylmutase (MNXR32101_i), EC 5.4.1.2
   H(+) + precorrin-8X(7-) ⇌ hydrogenobyrinate  (intracellular)
   Genes: Rru_A2991 or MetaCyc_GCN1_3044_MONOMER

57. R05224 (MNXR36169_i), EC 6.3.5.9
   2 H2O + 2 ATP + 2 L-glutamine zwitterion + hydrogenobyrinate ⇌ 2 H(+) + 2 ADP + 2 L-glutamate + 2 phosphate + hydrogenobyrinate a,c-diamide  (intracellular)
   Genes: Rru_A3359 or MetaCyc_GCN1_1451_MONOMER or MetaCyc_GCN1_1549_MONOMER or MetaCyc_GCN1_2365_MONOMER or MetaCyc_GCN1_3419_MONOMER

58. cobyrinate:L-glutamine amido-ligase (ADP-forming) (MNXR36227_i), EC 6.3.5.11
   2 H(+) + 2 ADP + 2 L-glutamate + 2 phosphate + cob(II)yrinic acid a,c diamide(4-) ⇌ cob(II)yrinate(6-) + 2 H2O + 2 ATP + 2 L-glutamine zwitterion  (intracellular)
   Genes: Rru_A3359

59. R05814 (MNXR55166_i), EC 5.4.1.2
   cob(II)yrinate(6-) ⇌ cobalt-precorrin-8X  (intracellular)
   Genes: Rru_A2991

60. R05225 (MNXR36170_i), EC 6.3.5.10
   4 H(+) + 4 ADP + adenosylcobyrate + 4 L-glutamate + 4 phosphate ⇌ adenosylcob(III)yrinate a,c-diamide + 4 H2O + 4 ATP + 4 L-glutamine zwitterion  (intracellular)
   Genes: Rru_A3381 or Rru_A3549 or Rru_A3550 or MetaCyc_GCN1_3441_MONOMER or MetaCyc_GCN1_3612_MONOMER or MetaCyc_GCN1_3613_MONOMER

61. ATP:cob(I)yrinic acid-a,c-diamide Cobeta-adenosyltransferase (MNXR55175_i), EC 2.5.1.17
   H(+) + ATP + Cob(I)yrinate a,c diamide ⇌ adenosylcob(III)yrinate a,c-diamide + triphosphate(4-)  (intracellular)
   Genes: Rru_A3076 or Rru_A3367

62. ATP:cobinamide Cobeta-adenosyltransferase (MNXR1053_i), EC 2.5.1.17
   H(+) + cob(I)inamide + ATP ⇌ triphosphate(4-) + adenosylcobinamide  (intracellular)
   Genes: Rru_A3076 or Rru_A3367 or MetaCyc_GCN1_934_MONOMER or MetaCyc_GCN1_3130_MONOMER or MetaCyc_GCN1_3427_MONOMER

63. R05221 (MNXR495_i), EC 2.7.1.156
   H(+) + ADP + adenosylcobinamide phosphate(1-) ⇌ ATP + adenosylcobinamide  (intracellular)
   Genes: Rru_A0670 or MetaCyc_GCN1_684_MONOMER

64. R06558 (MNXR60183_i), EC 2.7.1.156
   H(+) + GTP + adenosylcobinamide ⇌ H(+) + GDP(2-) + adenosylcobinamide phosphate(1-)  (intracellular)
   Genes: Rru_A0670

65. adenosylcobyric acid:(R)-1-aminopropan-2-yl phosphate ligase (MNXR469_i), EC 6.3.1.10
   H(+) + ADP + adenosylcobinamide phosphate(1-) + phosphate ⇌ (R)-1-ammoniopropan-2-yl phosphate(1-) + ATP + adenosylcobyrate  (intracellular)
   Genes: Rru_A2651 or Rru_A3382 or MetaCyc_GCN1_3442_MONOMER

66. adenosylcobyric acid:(R)-1-aminopropan-2-ol ligase (ADP-forming) (MNXR468_i), EC 6.3.1.10
   H(+) + adenosylcobinamide + ADP + phosphate ⇌ (2R)-2-hydroxypropylammonium + ATP + adenosylcobyrate  (intracellular)
   Genes: Rru_A2651 or Rru_A3382

67. adenosylcobinamide amidohydrolase (MNXR494_i), EC 3.5.1.90
   H2O + adenosylcobinamide ⇌ (2R)-2-hydroxypropylammonium + adenosylcobyrate  (intracellular)
   Genes: Rru_A2651 or Rru_A3382

68. ATP:cob(I)alamin Co-beta-adenosyltransferase (MNXR39725_i), EC 2.5.1.17
   H(+) + ATP + cob(I)alamin ⇌ triphosphate(4-) + adenosylcobalamin  (intracellular)
   Genes: MetaCyc_GCN1_934_MONOMER or MetaCyc_GCN1_3130_MONOMER or MetaCyc_GCN1_3427_MONOMER

69. hydrogenobyrinic-acid-a,c-diamide:cobalt cobalt-ligase (ADP-forming) (MNXR55153_i), EC 6.6.1.2
   H2O + ATP + Co(2+) + hydrogenobyrinate a,c-diamide ⇌ 3 H(+) + ADP + phosphate + cob(II)yrinic acid a,c diamide(4-)  (intracellular)
   Genes: Rru_A0206 or Rru_A0207 or Rru_A3366 or MetaCyc_GCN1_213_MONOMER or MetaCyc_GCN1_214_MONOMER or MetaCyc_GCN1_635_MONOMER or MetaCyc_GCN1_3426_MONOMER

Genes: Rru_A0798, Rru_A1146, Rru_A2508, Rru_A2504, Rru_A3639, MetaCyc_GCN1_2546_MONOMER, MetaCyc_GCN1_3703_MONOMER, Rru_A0613, Rru_A3548, Rru_A0627, MetaCyc_GCN1_641_MONOMER, Rru_A0620, Rru_A0622, Rru_A0623, Rru_A3617, MetaCyc_GCN1_3681_MONOMER, Rru_A0619, MetaCyc_GCN1_633_MONOMER, Rru_A0485, Rru_A0486, Rru_A0621, MetaCyc_GCN1_499_MONOMER, MetaCyc_GCN1_500_MONOMER, MetaCyc_GCN1_3653_MONOMER, Rru_A3616, MetaCyc_GCN1_3680_MONOMER, Rru_A3567, Rru_A1933, Rru_A3362, Rru_A3568, Rru_A0141, Rru_A1837, MetaCyc_GCN1_144_MONOMER, MetaCyc_GCN1_1869_MONOMER, Rru_A0749, MetaCyc_GCN1_764_MONOMER, Rru_A0688, Rru_A1601, MetaCyc_GCN1_703_MONOMER, MetaCyc_GCN1_1626_MONOMER, MetaCyc_GCN1_3799_MONOMER, Rru_A2990, Rru_A2989, Rru_A3384, Rru_A2988, MetaCyc_GCN1_3444_MONOMER, Rru_A2970, Rru_A2991, MetaCyc_GCN1_3044_MONOMER, Rru_A3359, MetaCyc_GCN1_1451_MONOMER, MetaCyc_GCN1_1549_MONOMER, MetaCyc_GCN1_2365_MONOMER, MetaCyc_GCN1_3419_MONOMER, Rru_A0206, Rru_A0207, Rru_A3366, MetaCyc_GCN1_213_MONOMER, MetaCyc_GCN1_214_MONOMER, MetaCyc_GCN1_635_MONOMER, MetaCyc_GCN1_3426_MONOMER, Rru_A3076, Rru_A3367, Rru_A3381, Rru_A3549, Rru_A3550, MetaCyc_GCN1_3441_MONOMER, MetaCyc_GCN1_3612_MONOMER, MetaCyc_GCN1_3613_MONOMER, MetaCyc_GCN1_934_MONOMER, MetaCyc_GCN1_3130_MONOMER, MetaCyc_GCN1_3427_MONOMER, Rru_A0670, MetaCyc_GCN1_684_MONOMER, Rru_A0668, MetaCyc_GCN1_682_MONOMER, Rru_A0669, Rru_A0667, MetaCyc_GCN1_681_MONOMER, Rru_A2651, Rru_A3382, MetaCyc_GCN1_3442_MONOMER, Rru_A2992, MetaCyc_GCN1_3045_MONOMER, Rru_A2996, Rru_A2978, Rru_A2979, Rru_A2980, Rru_A0624, Rru_A2981, Rru_A0629, MetaCyc_GCN1_3611_MONOMER, MetaCyc_GCN1_3682_MONOMER, MetaCyc_GCN1_3526_MONOMER